One subsystem of B_fragilis_HM_711 (behzadk/ParaGEM), a genome-scale metabolic model of an organism or community that the file does not name: 23 reactions and 26 genes.
The model file names no subsystems; reactions are grouped by the subsystem or pathway that their identifiers have in BiGG, VMH, KEGG or MetaCyc, so a group may be only a fragment of its pathway.

- L-Aspartate + GTP + IMP → N6-(1,2-Dicarboxyethyl)-AMP + GDP + 2 H+ + Phosphate in the cytosol. Adenylosuccinate synthase (EC 6.3.4.4), encoded by EIY91907_1.
- N6-(1,2-Dicarboxyethyl)-AMP ⇌ AMP + Fumarate in the cytosol. Adenylsuccinate lyase (EC 4.3.2.2), encoded by EIY88673_1.
- (S)-2-[5-Amino-1-(5-phospho-D-ribosyl)imidazole-4-carboxamido]succinate ⇌ 5-Amino-1-(5-Phospho-D-ribosyl)imidazole-4-carboxamide + Fumarate in the cytosol. Adenylosuccinate lyase (EC 4.3.2.2), encoded by EIY88673_1.
- 10-Formyltetrahydrofolate + 5-Amino-1-(5-Phospho-D-ribosyl)imidazole-4-carboxamide ⇌ 5-Formamido-1-(5-phospho-D-ribosyl)imidazole-4-carboxamide + 5,6,7,8-Tetrahydrofolate in the cytosol. Phosphoribosylaminoimidazolecarboxamide formyltransferase (EC 2.1.2.3), encoded by EIY88577_1 or EIY89881_1.
- H2O + IMP ⇌ 5-Formamido-1-(5-phospho-D-ribosyl)imidazole-4-carboxamide in the cytosol. IMP cyclohydrolase (EC 3.5.4.10), encoded by EIY88577_1 or EIY89881_1.
- 10-Formyltetrahydrofolate + N1-(5-Phospho-D-ribosyl)glycinamide ⇌ N2-Formyl-N1-(5-phospho-D-ribosyl)glycinamide + H+ + 5,6,7,8-Tetrahydrofolate in the cytosol. Phosphoribosylglycinamide formyltransferase (EC 2.1.2.2), encoded by EIY90310_1 or EIY93927_1.
- ATP + N2-Formyl-N1-(5-phospho-D-ribosyl)glycinamide + L-Glutamine + H2O → ADP + 2-(Formamido)-N1-(5-phospho-D-ribosyl)acetamidine + L-Glutamate + H+ + Phosphate in the cytosol. Phosphoribosylformylglycinamidine synthase (EC 6.3.5.3), encoded by EIY92010_1.
- ATP + 2-(Formamido)-N1-(5-phospho-D-ribosyl)acetamidine → ADP + 5-amino-1-(5-phospho-D-ribosyl)imidazole + 2 H+ + Phosphate in the cytosol. Phosphoribosylaminoimidazole synthase (EC 6.3.3.1), encoded by EIY94780_1.
- L-Aspartate + Carbamoyl phosphate → N-Carbamoyl-L-aspartate + H+ + Phosphate in the cytosol. Aspartate carbamoyltransferase (EC 2.1.3.2), encoded by EIY89847_1 or EIY90347_1 or (EIY90346_1 and EIY90347_1).
- (S)-Dihydroorotate + H2O ⇌ N-Carbamoyl-L-aspartate + H+ in the cytosol. Dihydroorotase (EC 3.5.2.3), encoded by EIY89847_1 or EIY92193_1.
- ATP + L-Glutamine + H2O + UTP → ADP + CTP + L-Glutamate + 2 H+ + Phosphate in the cytosol. CTP synthase (glutamine) (EC 6.3.4.2), encoded by EIY89813_1.
- (S)-Dihydroorotate + Ubiquinone-8 → Orotate + Ubiquinol-8 in the cytosol. Dihydoorotic acid dehydrogenase (quinone8), encoded by EIY90302_1.
- Orotidine 5'-phosphate + Diphosphate ⇌ Orotate + 5-Phospho-alpha-D-ribose 1-diphosphate in the cytosol. Orotate phosphoribosyltransferase (EC 2.4.2.10), encoded by EIY93570_1.
- L-Glutamine + H2O + 5-Phospho-alpha-D-ribose 1-diphosphate → L-Glutamate + Diphosphate + 5-Phospho-beta-D-ribosylamine in the cytosol. Glutamine phosphoribosyldiphosphate amidotransferase (EC 2.4.2.14), encoded by EIY89849_1 or EIY95241_1.
- ATP + Glycine + 5-Phospho-beta-D-ribosylamine ⇌ ADP + N1-(5-Phospho-D-ribosyl)glycinamide + H+ + Phosphate in the cytosol. Phosphoribosylglycinamide synthase (EC 6.3.4.13), encoded by EIY89789_1 or EIY93224_1.
- ATP + Formate + N1-(5-Phospho-D-ribosyl)glycinamide → ADP + N2-Formyl-N1-(5-phospho-D-ribosyl)glycinamide + H+ + Phosphate in the cytosol. GAR transformylase-T (EC 2.1.2.-), encoded by EIY90310_1.
- (S)-Dihydroorotate + Menaquinone 8 → Menaquinol 8 + Orotate in the cytosol. Dihydroorotic acid (menaquinone-8), encoded by EIY90302_1 or (EIY90478_1 and EIY90479_1).
- H2O + IMP + NAD+ → H+ + NADH + Xanthosine 5'-phosphate in the cytosol. IMP dehydrogenase (EC 1.1.1.205), encoded by EIY88726_1.
- ATP + Ammonium + Xanthosine 5'-phosphate → AMP + GMP + 2 H+ + Diphosphate in the cytosol. GMP synthase (EC 6.3.5.2), encoded by EIY95601_1.
- DATP + GMP ⇌ DADP + GDP in the cytosol. Guanylate kinase  GMPdATP (EC 2.7.4.8), encoded by EIY91558_1.
- ATP + L-Glutamine + H2O + Xanthosine 5'-phosphate → AMP + L-Glutamate + GMP + 2 H+ + Diphosphate in the cytosol. GMP synthase (EC 6.3.5.2), encoded by EIY95601_1.
- H+ + Orotidine 5'-phosphate → CO2 + UMP in the cytosol. Orotidine-5'-phosphate decarboxylase (EC 4.1.1.23), encoded by EIY94782_1.
- 5-amino-1-(5-phospho-D-ribosyl)imidazole-4-carboxylate + L-Aspartate + ATP → (S)-2-[5-Amino-1-(5-phospho-D-ribosyl)imidazole-4-carboxamido]succinate + ADP + H+ + Phosphate in the cytosol. Phosphoribosylaminoimidazolesuccinocarboxamide synthase (EC 6.3.2.6), encoded by EIY94774_1.

Genes: EIY88673_1, EIY91907_1, EIY88577_1, EIY89881_1, EIY89847_1, EIY90347_1, EIY90346_1, EIY89813_1, EIY90302_1, EIY90478_1, EIY90479_1, EIY92193_1, EIY90310_1, EIY93927_1, EIY91558_1, EIY89849_1, EIY95241_1, EIY95601_1, EIY88726_1, EIY94782_1, EIY93570_1, EIY89789_1, EIY93224_1, EIY94780_1, EIY94774_1, EIY92010_1

Subsystem: Purine and Pyrimidine Biosynthesis